KBase model GCF_000212735.1: Valine, leucine and isoleucine biosynthesis
Organism: Haliscomenobacter hydrossis DSM 1100
7 reactions and 7 genes.
The model file names no subsystems; reactions are grouped by the subsystem or pathway that their identifiers have in BiGG, VMH, KEGG or MetaCyc, so a group may be only a fragment of its pathway.

1. (S)-2-Aceto-2-hydroxybutanoate:NADP+ oxidoreductase (isomerizing) (rxn03436_c0), EC 1.1.1.86, 5.4.99.3
   2-Aceto-2-hydroxybutanoate <-> (R)-3-Hydroxy-3-methyl-2-oxopentanoate  (cytosol)
   Genes: HALHY_RS29815

2. (R)-2,3-Dihydroxy-3-methylpentanoate:NADP+ oxidoreductase (isomerizing) (rxn03435_c0), EC 1.1.1.86
   NADP + 2,3-Dihydroxy-3-methylvalerate <-> NADPH + H+ + (R)-3-Hydroxy-3-methyl-2-oxopentanoate  (cytosol)
   Genes: HALHY_RS29815

3. 3-Isopropylmalate hydro-lyase (rxn02811_c0), EC 4.2.1.33
   3-Isopropylmalate <-> H2O + 2-Isopropylmaleate  (cytosol)
   Genes: HALHY_RS10125 or HALHY_RS10120 or (HALHY_RS10125 and HALHY_RS10120)

4. 2-Isopropylmalate hydro-lyase (rxn02789_c0), EC 4.2.1.33
   2-Isopropylmalate <-> H2O + 2-Isopropylmaleate  (cytosol)
   Genes: HALHY_RS10125 or HALHY_RS10120 or (HALHY_RS10125 and HALHY_RS10120)

5. 3-Isopropylmalate:NAD+ oxidoreductase (rxn03062_c0), EC 1.1.1.85
   NAD + 3-Isopropylmalate <-> NADH + H+ + 2-isopropyl-3-oxosuccinate  (cytosol)
   Genes: HALHY_RS29770 and HALHY_RS36085 and HALHY_RS10135

6. (R)-2,3-Dihydroxy-3-methylpentanoate hydro-lyase (rxn03437_c0), EC 4.2.1.9
   2,3-Dihydroxy-3-methylvalerate -> H2O + 3MOP  (cytosol)
   Genes: HALHY_RS32665

7. (R)-2,3-Dihydroxy-3-methylbutanoate:NADP+ oxidoreductase (isomerizing) (rxn03068_c0), EC 1.1.1.86
   NADP + 2,3-Dihydroxy-isovalerate <-> NADPH + H+ + 2-Oxo-3-hydroxyisovalerate  (cytosol)
   Genes: HALHY_RS29815